Pyrimidine metabolism in Pseudocoprococcus catus
Subsystem of Coprococcus_catus_GD7_fna_assembly_RAST_fbamodel_SEED_model (hzauzqy/Exogenous-Nutrients), a genome-scale metabolic model of Pseudocoprococcus catus. It holds 44 reactions and 39 genes.
The model file names no subsystems; reactions are grouped by the subsystem or pathway that their identifiers have in BiGG, VMH, KEGG or MetaCyc, so a group may be only a fragment of its pathway.

reaction | equation | compartment | EC | gene rule | PMID
ATP:CMP phosphotransferase | H+ + ATP + CMP <-> ADP + CDP | cytosol_0 | 2.7.4.14, 2.7.4.25 | COBRAProtein156 or COBRAProtein154 or COBRAProtein153 or COBRAProtein155 or COBRAProtein152 | -
ATP dCMP phosphotransferase | H+ + ATP + dCMP <-> ADP + dCDP | cytosol_0 | 2.7.4.14, 2.7.4.25 | COBRAProtein154 or COBRAProtein155 or COBRAProtein153 or COBRAProtein156 or COBRAProtein152 | -
dCTP:cytidine 5'-phosphotransferase | dCTP + Cytidine <-> H+ + CMP + dCDP | cytosol_0 | 2.7.1.48 | COBRAProtein140 | -
dCTP:uridine 5'-phosphotransferase | dCTP + Uridine <-> H+ + dCDP + UMP | cytosol_0 | 2.7.1.48 | COBRAProtein140 | -
dATP:uridine 5'-phosphotransferase | dATP + Uridine <-> H+ + UMP + dADP | cytosol_0 | 2.7.1.48 | COBRAProtein140 | -
Uridine 5'-monophosphate phosphohydrolase | H2O + UMP -> Phosphate + Uridine | cytosol_0 | 3.1.3.5 | COBRAProtein204 or COBRAProtein206 or COBRAProtein205 | -
dTTP:uridine 5'-phosphotransferase | Uridine + TTP -> H+ + UMP + dTDP | cytosol_0 | 2.7.1.48 | COBRAProtein140 | -
dGTP:uridine 5'-phosphotransferase | Uridine + dGTP <-> H+ + UMP + dGDP | cytosol_0 | 2.7.1.48 | COBRAProtein140 | -
ATP UMP phosphotransferase | H+ + ATP + UMP <-> ADP + UDP | cytosol_0 | 2.7.4.14, 2.7.4.22, 2.7.4.4 | COBRAProtein704 or COBRAProtein703 | -
dUTP:uridine 5'-phosphotransferase | Uridine + dUTP <-> H+ + UMP + dUDP | cytosol_0 | 2.7.1.48 | COBRAProtein140 | -
dUTP:cytidine 5'-phosphotransferase | Cytidine + dUTP <-> H+ + CMP + dUDP | cytosol_0 | 2.7.1.48 | COBRAProtein140 | -
ATP dUMP phosphotransferase | H+ + ATP + dUMP <-> ADP + dUDP | cytosol_0 | 2.7.4.4, 2.7.4.9 | COBRAProtein660 | -
dGTP:cytidine 5'-phosphotransferase | Cytidine + dGTP <-> H+ + CMP + dGDP | cytosol_0 | 2.7.1.48 | COBRAProtein140 | -
ATP:dTMP phosphotransferase | H+ + ATP + dTMP <-> ADP + dTDP | cytosol_0 | 2.7.4.12, 2.7.4.13, 2.7.4.9 | COBRAProtein660 | -
UTP:uridine 5'-phosphotransferase | Uridine + UTP -> H+ + UDP + UMP | cytosol_0 | 2.7.1.48 | COBRAProtein140 | -
Uridine phosphate alpha D ribosyltransferase | Phosphate + Uridine <-> Ribose 1-phosphate + Uracil | cytosol_0 | 2.4.2.2, 2.4.2.3 | COBRAProtein649 | -
UMP diphosphate phospho alpha D ribosyltransferase | PRPP + Uracil -> PPi + H+ + UMP | cytosol_0 | 2.4.2.9 | COBRAProtein580 | -
deoxyuridine:orthophosphate 2-deoxy-D-ribosyltransferase | Phosphate + Deoxyuridine <-> Uracil + deoxyribose-1-phosphate | cytosol_0 | 2.4.2.1, 2.4.2.23, 2.4.2.3 | COBRAProtein188 | -
dATP:cytidine 5'-phosphotransferase | Cytidine + dATP <-> H+ + CMP + dADP | cytosol_0 | 2.7.1.48 | COBRAProtein140 | -
2'-Deoxycytidine 5'-monophosphate phosphohydrolase | H2O + dCMP -> Phosphate + Deoxycytidine | cytosol_0 | 3.1.3.-, 3.1.3.5 | COBRAProtein206 or COBRAProtein205 or COBRAProtein204 | -
Deoxycytidine aminohydrolase | H+ + H2O + Deoxycytidine -> NH3 + Deoxyuridine | cytosol_0 | 3.5.4.14, 3.5.4.5 | COBRAProtein662 | -
Cytosine aminohydrolase | H+ + H2O + Cytosine -> NH3 + Uracil | cytosol_0 | 3.5.4.1 | COBRAProtein229 | -
dCMP aminohydrolase | H+ + H2O + dCMP -> NH3 + dUMP | cytosol_0 | 3.5.4.12 | COBRAProtein302 | -
2 Deoxyuridine 5 monophosphate phosphohydrolase | H2O + dUMP -> Phosphate + Deoxyuridine | cytosol_0 | 3.1.3.5 | COBRAProtein205 or COBRAProtein206 or COBRAProtein204 | -
5,10-Methylenetetrahydrofolate:dUMP C-methyltransferase | 5-10-Methylenetetrahydrofolate + dUMP -> dTMP + Dihydrofolate | cytosol_0 | 2.1.1.45 | COBRAProtein739 | -
Thymidylate 5'-phosphohydrolase | H2O + dTMP -> Phosphate + Thymidine | cytosol_0 | 3.1.3.35, 3.1.3.5 | COBRAProtein205 or COBRAProtein206 or COBRAProtein204 | -
(S)-Dihydroorotate amidohydrolase | H2O + S-Dihydroorotate <-> H+ + N-Carbamoyl-L-aspartate | cytosol_0 | 3.5.2.3 | COBRAProtein369 | -
Cytidine-5'-monophosphate phosphohydrolase | CMP + H2O -> Phosphate + Cytidine | cytosol_0 | 3.1.3.5, 3.1.3.91 | COBRAProtein204 or COBRAProtein206 or COBRAProtein205 | -
dTTP:cytidine 5'-phosphotransferase | Cytidine + TTP -> H+ + CMP + dTDP | cytosol_0 | 2.7.1.48 | COBRAProtein140 | -
Cytidine aminohydrolase | H+ + H2O + Cytidine -> NH3 + Uridine | cytosol_0 | 3.5.4.5 | COBRAProtein662 | -
5-Methylcytosine aminohydrolase | H+ + H2O + 5-Methylcytosine -> NH3 + Thymine | cytosol_0 | 3.5.4.1 | COBRAProtein229 | -
P1 P4 bis5 uridyl tetraphosphate uridylohydrolase | H2O + UppppU -> H+ + UMP + UTP | cytosol_0 | 3.6.1.17 | COBRAProtein627 | -
UTP L glutamine amido ligase ADP forming | ATP + H2O + UTP + L-Glutamine -> 2 H+ + ADP + Phosphate + L-Glutamate + CTP | cytosol_0 | 6.3.4.2 | COBRAProtein584 | -
2 Deoxyuridine 5 triphosphate oxydized thioredoxin 2 oxidoreductase | CTP + trdrd -> H2O + dCTP + trdox | cytosol_0 | 1.17.4.2 | COBRAProtein225 or COBRAProtein228 or COBRAProtein226 or COBRAProtein227 | -
2 Deoxyuridine 5 triphosphate oxydized thioredoxin 2 oxidoreductase | trdrd + UTP -> H2O + trdox + dUTP | cytosol_0 | 1.17.4.2 | COBRAProtein225 or COBRAProtein228 or COBRAProtein226 or COBRAProtein227 | -
dUTP nucleotidohydrolase | H2O + dUTP -> PPi + 2 H+ + dUMP | cytosol_0 | 3.6.1.19, 3.6.1.23 | COBRAProtein731 or COBRAProtein732 | -
UTP:ammonia ligase(ADP-forming) | ATP + NH3 + UTP -> 2 H+ + ADP + Phosphate + CTP | cytosol_0 | 6.3.4.2 | COBRAProtein584 | -
hydrogen carbonate L glutamine amido ligase ADP forming carbamate phosphorylating | 2 ATP + H2O + H2CO3 + L-Glutamine -> 2 H+ + 2 ADP + Phosphate + L-Glutamate + Carbamoylphosphate | cytosol_0 | 6.3.5.5 | COBRAProtein600 and (COBRAProtein601 or COBRAProtein603) | -
Carbamoyl-phosphate:L-aspartate carbamoyltransferase | L-Aspartate + Carbamoylphosphate -> H+ + Phosphate + N-Carbamoyl-L-aspartate | cytosol_0 | 2.1.3.2 | COBRAProtein625 or COBRAProtein626 | -
S dihydroorotate NAD plus oxidoreductase | NAD + S-Dihydroorotate <-> H+ + NADH + Orotate | cytosol_0 | 1.3.1.14, 1.3.3.2 | COBRAProtein651 or COBRAProtein650 | -
Orotidine 5 phosphate diphosphate phospho alpha D ribosyl transferase | PRPP + Orotate -> PPi + H+ + Orotidylic acid | cytosol_0 | 2.4.2.10 | COBRAProtein318 | -
orotidine 5 phosphate carboxy lyase UMP forming | H+ + Orotidylic acid -> CO2 + UMP | cytosol_0 | 4.1.1.23 | COBRAProtein247 | -
NADPH oxidized thioredoxin oxidoreductase | NADP + trdrd -> H+ + NADPH + trdox | cytosol_0 | 1.6.4.5, 1.8.1.9 | COBRAProtein738 or COBRAProtein737 | -
ATP UDP phosphotransferase | ATP + UDP -> ADP + UTP | cytosol_0 | 2.7.4.6 | unknown gene | -